Histidine metabolism in Lactiplantibacillus plantarum
Subsystem of Lactobacillus plantarum strain CIP104448 (Tjmoutinho/Lactobacillus), a genome-scale metabolic model of Lactiplantibacillus plantarum. It holds 15 reactions and 16 genes.
The model file names no subsystems; reactions are grouped by the subsystem or pathway that their identifiers have in BiGG, VMH, KEGG or MetaCyc, so a group may be only a fragment of its pathway.

- 2-Oxoglutarate + L-histidinol-phosphate <-> L-Glutamate + imidazole acetol-phosphate in the cytosol. 5-Amino-2-oxopentanoate:2-oxoglutarate aminotransferase (EC 2.6.1.9), encoded by 1590_._145_._peg_._1518.
- L-Glutamate + Formamide -> H2O + N-Formimino-L-glutamate in the cytosol. N-Formimino-L-glutamate formiminohydrolase (EC 3.5.3.8), encoded by 1590_._145_._peg_._2596.
- L-Glutamate + 5-Formiminotetrahydrofolate <-> Tetrahydrofolate + N-Formimino-L-glutamate in the cytosol. 5-Formiminotetrahydrofolate:L-glutamate N-formiminotransferase (EC 2.1.2.5), encoded by 1590_._145_._peg_._49.
- ATP + PRPP -> PPi + H+ + Phosphoribosyl-ATP in the cytosol. 1-(5-phospho-D-ribosyl)-ATP:diphosphate phospho-alpha-D-ribosyl-transferase (EC 2.4.2.17), encoded by 1590_._145_._peg_._1527.
- H2O + Phosphoribosyl-ATP -> PPi + 2 H+ + Phosphoribosyl-AMP in the cytosol. Phosphoribosyl-ATP pyrophosphohydrolase (EC 3.6.1.31), encoded by 1590_._145_._peg_._1519 and 1590_._145_._peg_._1520.
- H2O + Phosphoribosyl-AMP <-> phosphoribosylformiminoaicar-phosphate in the cytosol. 1-(5-phospho-D-ribosyl)-AMP 1,6-hydrolase (EC 3.5.4.19), encoded by 1590_._145_._peg_._1519 and 1590_._145_._peg_._1520.
- H+ + phosphoribosylformiminoaicar-phosphate <-> phosphoribulosylformimino-AICAR-phosphate in the cytosol. N-(5'-Phospho-D-ribosylformimino)-5-amino-1- (5''-phospho-D-ribosyl)-4-imidazolecarboxamide ketol-isomerase (EC 5.3.1.16), encoded by 1590_._145_._peg_._1522.
- L-Glutamine + phosphoribulosylformimino-AICAR-phosphate -> L-Glutamate + 2 H+ + D-erythro-imidazol-glycerol-phosphate + AICAR in the cytosol. Imidazole-glycerol-3-phosphate synthase (EC 2.4.2.-, 4.1.3.-, 4.3.2.10), encoded by 1590_._145_._peg_._1521.
- D-erythro-imidazol-glycerol-phosphate -> H2O + imidazole acetol-phosphate in the cytosol. D-erythro-1-(Imidazol-4-yl)glycerol 3-phosphate hydro-lyase (EC 4.2.1.19), encoded by 1590_._145_._peg_._1524 or 1590_._145_._peg_._1684.
- H2O + L-histidinol-phosphate -> Phosphate + L-Histidinol in the cytosol. L-Histidinol-phosphate phosphohydrolase (EC 3.1.3.15), encoded by 1590_._145_._peg_._1528.
- NAD + L-Histidinol <-> NADH + H+ + L-Histidinal in the cytosol. L-Histidinol:NAD+ oxidoreductase (EC 1.1.1.23), encoded by 1590_._145_._peg_._1525 or 1590_._145_._peg_._1525.
- H2O + NAD + L-Histidinal -> NADH + 2 H+ + L-Histidine in the cytosol. L-Histidinal:NAD+ oxidoreductase (EC 1.1.1.23), encoded by 1590_._145_._peg_._1525 or 1590_._145_._peg_._1525.
- H2O + Anserine <-> beta-Alanine + 1-Methylhistidine in the cytosol. beta-Alanyl-N(pai)-methyl-L-histidine hydrolase (EC 3.4.13.20, 3.4.13.5), encoded by 1590_._145_._peg_._903.
- H2O + N-Formyl-L-aspartate <-> L-Aspartate + Formate in the cytosol. N-Formyl-L-aspartate amidohydrolase (EC 3.5.1.15, 3.5.1.8), encoded by 1590_._145_._peg_._1972 or 1590_._145_._peg_._3076.
- H2O + NAD + Imidazole acetaldehyde -> NADH + 2 H+ + 4-Imidazoleacetate in the cytosol. Imidazole acetaldehyde:NAD+ oxidoreductase (EC 1.2.1.3), encoded by 1590_._145_._peg_._2279.

Genes: 1590_._145_._peg_._1518, 1590_._145_._peg_._1527, 1590_._145_._peg_._1528, 1590_._145_._peg_._1525, 1590_._145_._peg_._1519, 1590_._145_._peg_._1520, 1590_._145_._peg_._903, 1590_._145_._peg_._1522, 1590_._145_._peg_._1972, 1590_._145_._peg_._3076, 1590_._145_._peg_._1521, 1590_._145_._peg_._2279, 1590_._145_._peg_._2596, 1590_._145_._peg_._1524, 1590_._145_._peg_._1684, 1590_._145_._peg_._49